A KEGG organism pathway
Organism: Streptomyces sp. Go40/10 (Prokaryotes > Bacteria > Actinomycetota > Streptomyces)
Genes are placed on KEGG's reference pathway by orthology. The organism may not use every step.
Only part of this genome's gene assignments is listed here.

[Reaction sequence 1]
Step 1: D-Galactose <=> alpha-D-Galactose (R10619, EC 5.1.3.3). Catalysed by aldose 1-epimerase: KBP30_22135, KBP30_27425, KBP30_27515.
Step 2: alpha-D-Galactose => alpha-D-Galactose 1-phosphate. ATP + alpha-D-Galactose <=> ADP + alpha-D-Galactose 1-phosphate (R01092, EC 2.7.1.6). Catalysed by galactokinase: galK (KBP30_23910).
Step 3: alpha-D-Galactose 1-phosphate + UDP-glucose <=> UDP-alpha-D-galactose + D-Glucose 1-phosphate. UDP-glucose + alpha-D-Galactose 1-phosphate <=> D-Glucose 1-phosphate + UDP-alpha-D-galactose (R00955, EC 2.7.7.12). Catalysed by UDPglucose--hexose-1-phosphate uridylyltransferase: galT (KBP30_23900).
Step 4: UDP-alpha-D-galactose <=> UDP-glucose. UDP-glucose <=> UDP-alpha-D-galactose (R00291, EC 5.1.3.2). Catalysed by UDP-glucose 4-epimerase: galE (KBP30_07610), KBP30_18530, galE (KBP30_23905), galE (KBP30_24675).

[Further reactions]
  D-Tagatose 6-phosphate <=> D-Tagatose 1,6-bisphosphate. D-Tagatose 6-phosphate + ATP <=> D-Tagatose 1,6-bisphosphate + ADP (R03236, EC 2.7.1.11). Catalysed by ATP-dependent phosphofructokinase / diphosphate-dependent phosphofructokinase: KBP30_13860, KBP30_29115, KBP30_34330.
  alpha-D-Glucose <=> alpha-D-Glucose 6-phosphate. ATP + alpha-D-Glucose <=> ADP + alpha-D-Glucose 6-phosphate (R01786, EC 2.7.1.2). Catalysed by glucokinase: KBP30_09760, KBP30_22590, KBP30_29080, KBP30_35030.
  Sucrose => D-Glucose + D-Fructose. Sucrose + H2O <=> D-Fructose + D-Glucose (R00801, EC 3.2.1.20). Catalysed by alpha-glucosidase: KBP30_02805, KBP30_07875, KBP30_30160.
  D-Glucose 1-phosphate <=> UDP-glucose. UTP + D-Glucose 1-phosphate <=> Diphosphate + UDP-glucose (R00289, EC 2.7.7.9). Catalysed by UTP--glucose-1-phosphate uridylyltransferase: galU (KBP30_23685).
  D-Glucose 1-phosphate <=> alpha-D-Glucose 6-phosphate (R00959, EC 5.4.2.2). Catalysed by phosphoglucomutase: pgm (KBP30_04275).

This pathway is Galactose metabolism - Streptomyces sp. Go40/10.
KEGG pathway stgo00052
Class: Metabolism > Carbohydrate metabolism

[Modules complete in this genome]
  Galactose degradation, Leloir pathway, galactose => alpha-D-glucose-1P (M00632)
  UDP-Gal biosynthesis, Gal => UDP-Gal (M00554)
